One subsystem of 1950565.0 (lanl/friendlyNets), a genome-scale metabolic model of Bacteroidales bacterium UBA4318: 3 reactions.
The model file names no subsystems; reactions are grouped by the subsystem or pathway that their identifiers have in BiGG, VMH, KEGG or MetaCyc, so a group may be only a fragment of its pathway.

reaction | equation | compartment | EC | gene rule | PMID
rxn43975_c0 | ATP + Mevalonic acid -> (3R)-5-hydroxy-3-methyl-3-(phosphonatooxy)pentanoate + ADP + H+ | cytosol | 2.7.1.185 | - | -
(R)-mevalonate 3-phosphate 5-hosphotransferase | ATP + (3R)-5-hydroxy-3-methyl-3-(phosphonatooxy)pentanoate -> (3R)-3-methyl-3,5-bis(phosphonatooxy)pentanoate + ADP + H+ | cytosol | 2.7.1.186 | - | -
rxn41263_c0 | H+ + (3R)-3-methyl-3,5-bis(phosphonatooxy)pentanoate -> Isopentenyl phosphate + Phosphate + CO2 | cytosol | 4.1.1.110 | - | -

Subsystem: mevalonate pathway III (archaea)